# Cardiolipin Biosynthesis CL(14:0/16:1(9Z)/22:5(7Z,10Z,13Z,16Z,19Z)/18:1(9Z)) (SMP0274677)

Organism: Mus musculus
Category: Metabolite Pathway / Metabolic

## Summary
Cardiolipin (CL) is an important component of the inner mitochondrial membrane where it constitutes about 20% of the total lipid composition. It is essential for the optimal function of numerous enzymes that are involved in mitochondrial energy metabolism (Wikipedia). Cardiolipin biosynthesis occurs mainly in the mitochondria, but there also exists an alternative synthesis route for CDP-diacylglycerol that takes place in the endoplasmic reticulum. This second route may supplement this pathway. All membrane-localized enzymes are coloured dark green in the image. First, dihydroxyacetone phosphate (or glycerone phosphate) from glycolysis is used by the cytosolic enzyme glycerol-3-phosphate dehydrogenase [NAD(+)] to synthesize sn-glycerol 3-phosphate. Second, the mitochondrial outer membrane enzyme glycerol-3-phosphate acyltransferase esterifies an acyl-group to the sn-1 position of sn-glycerol 3-phosphate to form 1-acyl-sn-glycerol 3-phosphate (lysophosphatidic acid or LPA). Third, the enzyme 1-acyl-sn-glycerol-3-phosphate acyltransferase converts LPA into phosphatidic acid (PA or 1,2-diacyl-sn-glycerol 3-phosphate) by esterifying an acyl-group to the sn-2 position of the glycerol backbone. PA is then transferred to the inner mitochondrial membrane to continue cardiolipin synthesis. Fourth, magnesium-dependent phosphatidate cytidylyltransferase catalyzes the conversion of PA into CDP-diacylglycerol. Fifth, CDP-diacylglycerol--glycerol-3-phosphate 3-phosphatidyltransferase synthesizes phosphatidylglycerophosphate (PGP). Sixth, phosphatidylglycerophosphatase and protein-tyrosine phosphatase dephosphorylates PGP to form phosphatidylglycerol (PG). Last, cardiolipin synthase catalyzes the synthesis of cardiolipin by transferring a phosphatidyl group from a second CDP-diacylglycerol to PG. It requires a divalent metal cation cofactor.

## References
PMID 3027100, PMID 3755721, PMID 3015943, PMID 1721057, PMID 16682971, PMID 16141072